One subsystem of AGORA2 Staphylococcus aureus subsp aureus CIGC345D, a genome-scale metabolic model of Staphylococcus aureus subsp aureus CIGC345D, version 2.01: 3 reactions and 4 genes.

reaction | equation | compartment | EC | gene rule | PMID
4-Hydroxy-L-threonine synthase | H2O + O-Phospho-4-hydroxy-L-threonine → 4-Hydroxy-L-threonine + phosphate | cytosol | 4.2.3.1 | DH57_RS12780 | -
Erythronate 4-phosphate (4per) dehydrogenase | 4-Phospho-D-erythronate + NAD+ ⇌ H+ + NADH + 2-Oxo-3-hydroxy-4-phosphobutanoate | cytosol | 1.1.1.290 | 931457.3.2142_4.peg | -
Pyridoxine biosynthesis glutamine amidotransferase | Glyceraldehyde 3-phosphate + L-glutamine + D-ribulose 5-phosphate(2-) → L-glutamate + 3 H2O + H+ + phosphate + Pyridoxal 5-phosphate | cytosol | 2.4.2.- | DH57_RS07175 or DH57_RS07180 | -

Subsystem: Vitamin B6 metabolism